AGORA2 Enterococcus faecalis 7430315 3: Heme synthesis
Organism: Enterococcus faecalis 7430315 3
7 reactions and 1 gene.

- Fe2+ + Protoporphyrin => 2 proton + Protoheme in the cytosol. Ferrochelatase, Cytosol, no gene assigned.
- L-Glutamate 1-semialdehyde <=> 5-Amino-4-oxopentanoate in the cytosol. glutamate-1-semialdehyde aminotransferase (EC 5.4.3.8), no gene assigned.
- 2 5-Amino-4-oxopentanoate => 2 Water + proton + Porphobilinogen in the cytosol. Porphobilinogen Synthase (EC 4.2.1.24), no gene assigned.
- Water + 4 Porphobilinogen => Hydroxymethylbilane + 4 Ammonium in the cytosol. Hydroxymethylbilane Synthase (EC 2.5.1.61, 4.3.1.8), no gene assigned.
- Hydroxymethylbilane => Water + Uroporphyrinogen III in the cytosol. Uroporphyrinogen-Iii Synthase (EC 4.2.1.75), no gene assigned.
- 4 proton + Uroporphyrinogen III => 4 Carbon dioxide + Coproporphyrinogen III in the cytosol. Uroporphyrinogen Decarboxylase (Uroporphyrinogen Iii) (EC 4.1.1.37), no gene assigned.
- Coproporphyrinogen III + 2 proton + O2 => 2 Carbon dioxide + 2 Water + Protoporphyrinogen IX in the cytosol. Coproporphyrinogen Oxidase (O2 Required) (EC 1.3.3.3), encoded by QA7_RS08630.